CoA synthesis in Yersinia bercovieri ATCC 43970
Subsystem of AGORA 1.03 Yersinia bercovieri ATCC 43970, a genome-scale metabolic model of Yersinia bercovieri ATCC 43970. It holds 13 reactions and 12 genes.

1. ATP:Pantothenate 4-Phosphotransferase (r0578)
   ATP + pantetheine <=> ADP + H+ + Pantetheine 4-phosphate  (cytosol)
   Genes: g.1013.peg.3394

2. Phosphopantetheine Adenylyltransferase (Ec 2.7.7.3) (PTPAT)
   ATP + H+ + Pantetheine 4-phosphate => Dephospho-CoA + Diphosphate  (cytosol)
   Genes: 349968.3.peg.1434

3. Dephospho Coenzyme A Kinase (DPCOAK), EC 2.7.1.24
   ATP + Dephospho-CoA => ADP + CoA + H+  (cytosol)
   Genes: 349968.3.peg.1645

4. 2 dehydropantoate formaldehyde lyase 3 methyl 2 oxobutanoate forming (2DHPL)
   2-Dehydropantoate <=> 3-methyl-2-oxobutanoate + formaldehyde  (cytosol)
   Genes: g.1013.peg.2978

5. 3-methyl-2-oxobutanoate hydroxymethyltransferase (MOHMT), EC 2.1.2.11
   3-methyl-2-oxobutanoate + H2O + 5,10-Methylenetetrahydrofolate => 2-Dehydropantoate + 5,6,7,8-Tetrahydrofolate  (cytosol)
   Genes: 349968.3.peg.2382

6. 2 dehydropantoate 2 reductase (DPRr)
   2-Dehydropantoate + H+ + NADPH <=> NADP+ + (R)-Pantoate  (cytosol)
   Genes: 349968.3.peg.3007

7. pantothenate synthase (PANTS), EC 6.3.2.1
   beta-alanine + ATP + (R)-Pantoate => AMP + H+ + (R)-Pantothenate + Diphosphate  (cytosol)
   Genes: 349968.3.peg.2383

8. Pantothenate Kinase (PNTK), EC 2.7.1.33
   ATP + (R)-Pantothenate => D-4-Phosphopantothenate + ADP + H+  (cytosol)
   Genes: 349968.3.peg.3779

9. Phosphopantothenate-Cysteine Ligase (PPNCL3), EC 6.3.2, 6.3.2.5
   D-4-Phosphopantothenate + ATP + L-cysteine => N-((R)-4-Phosphopantothenoyl)-L-cysteine + AMP + H+ + Diphosphate  (cytosol)
   Genes: 349968.3.peg.1428

10. Phosphopantothenoylcysteine Decarboxylase (PPCDC), EC 4.1.1.36
   N-((R)-4-Phosphopantothenoyl)-L-cysteine + H+ => CO2 + Pantetheine 4-phosphate  (cytosol)
   Genes: 349968.3.peg.1428

11. (R)-4-Phosphopantothenate:L-Cysteine Ligase Ec:6.3.2.5 (r0671)
   D-4-Phosphopantothenate + CTP + L-cysteine => N-((R)-4-Phosphopantothenoyl)-L-cysteine + CMP + H+ + Diphosphate  (cytosol)
   Genes: g.1013.peg.613

12. acyl-carrier protein synthase (ACPS1), EC 2.7.8.7
   apoprotein + CoA => acyl carrier protein + H+ + adenosine 3,5-bismonophosphate(4-)  (cytosol)
   Genes: g.1013.peg.367

13. [acyl-carrier-protein] phosphodiesterase (ACPpds), EC 3.1.4.14
   acyl carrier protein + H2O => apoprotein + H+ + Pantetheine 4-phosphate  (cytosol)
   Genes: g.1013.peg.2911

Genes: g.1013.peg.2978, g.1013.peg.367, g.1013.peg.2911, 349968.3.peg.1645, 349968.3.peg.3007, 349968.3.peg.2382, 349968.3.peg.2383, 349968.3.peg.3779, 349968.3.peg.1428, 349968.3.peg.1434, g.1013.peg.3394, g.1013.peg.613